One subsystem of AGORA2 Serratia marcescens WW4, a genome-scale metabolic model of Serratia marcescens WW4, version 2.01: 9 reactions and 9 genes.

- Fe2+ + Protoporphyrin → 2 H+ + Protoheme in the cytosol. Ferrochelatase, Cytosol, encoded by SMWW4_RS05525.
- Farnesyl diphosphate + H2O + Protoheme → Heme O + Diphosphate in the cytosol. Heme O synthase (EC 2.5.1.-), encoded by SMWW4_RS05260.
- L-Glutamate 1-semialdehyde ⇌ 5-Amino-4-oxopentanoate in the cytosol. glutamate-1-semialdehyde aminotransferase (EC 5.4.3.8), encoded by SMWW4_RS03915.
- 2 5-Amino-4-oxopentanoate → 2 H2O + H+ + Porphobilinogen in the cytosol. Porphobilinogen Synthase (EC 4.2.1.24), encoded by SMWW4_RS01295.
- H2O + 4 Porphobilinogen → Hydroxymethylbilane + 4 Ammonium in the cytosol. Hydroxymethylbilane Synthase (EC 2.5.1.61, 4.3.1.8), encoded by SMWW4_RS00945.
- Hydroxymethylbilane → H2O + Uroporphyrinogen III in the cytosol. Uroporphyrinogen-Iii Synthase (EC 4.2.1.75), encoded by SMWW4_RS00940.
- 4 H+ + Uroporphyrinogen III → 4 CO2 + Coproporphyrinogen III in the cytosol. Uroporphyrinogen Decarboxylase (Uroporphyrinogen Iii) (EC 4.1.1.37), encoded by SMWW4_RS01520.
- Coproporphyrinogen III + 2 H+ + O2 → 2 CO2 + 2 H2O + Protoporphyrinogen IX in the cytosol. Coproporphyrinogen Oxidase (O2 Required) (EC 1.3.3.3), encoded by SMWW4_RS12175 or SMWW4_RS18045.
- UroporphyrinogenI + 4 H+ → 4 CO2 + Coproporphyrinogen I in the cytosol. uroporphyrinogen decarboxylase (uroporphyrinogen I) (EC 4.1.1.37), encoded by SMWW4_RS01520.

Subsystem: Heme synthesis